Central Metabolism in an organism or community that the file does not name
Subsystem of GCF_009876415.1 (pascalaldo/bigg_models_data), a genome-scale metabolic model of an organism or community that the file does not name. It holds 5 reactions and 4 genes.
The model file names no subsystems; reactions are grouped by the subsystem or pathway that their identifiers have in BiGG, VMH, KEGG or MetaCyc, so a group may be only a fragment of its pathway.

1. 1,3-propanediol dehydrogenase, EC 1.1.1.202
   3-Hydroxypropanal + H+ + NADH <-> 1,3-Propanediol + NAD+  (cytosol)
   Genes: CLOINNGCF_009876415_03950

2. Inositol 2-dehydrogenase, EC 1.1.1.18
   Myo-Inositol + NAD+ -> 2-Inosose + H+ + NADH  (cytosol)
   Genes: CLOINNGCF_009876415_11955

3. 3-oxoacid CoA-transferase (Succinyl-CoA: acetoacetate), EC 2.8.3.5
   Acetoacetate + Succinyl-CoA <-> Acetoacetyl-CoA + Succinate  (cytosol)

4. Fumarate reductase / succinate dehydrogenase (irreversible) (periplasmic, membrane potential dissipating)
   2 H+ [periplasm] + Menaquinone 8 [cytosol] + Succinate [cytosol] -> Fumarate [cytosol] + 2 H+ [cytosol] + Menaquinol 8 [cytosol]
   Genes: CLOINNGCF_009876415_08790

5. Pyruvate,phosphate dikinase., EC 2.7.9.1
   ATP + Phosphate + Pyruvate -> AMP + H+ + Phosphoenolpyruvate + Diphosphate  (cytosol)
   Genes: CLOINNGCF_009876415_12270